One subsystem of AGORA2 Hafnia alvei ATCC 51873, a genome-scale metabolic model of Hafnia alvei ATCC 51873, version 2.01: 8 reactions and 2 genes.
Reactions are grouped by the subsystem they have in other AGORA2 strains.

- O2 [periplasm] + R788 (Fostamatinib) [periplasm] -> Carbon dioxide [periplasm] + proton [cytoplasm] + hydrogenphosphate [cytoplasm] + R406 [periplasm]. Glycerone Phosphate Phosphohydrolase (Fostamatinib), periplasmatic, no gene assigned.
- Chloramphenicol + proton + Nicotinamide adenine dinucleotide phosphate - reduced <-> Water + Nicotinamide adenine dinucleotide phosphate + Nitrosochloramphenicol in the cytoplasm. Chloramphenicol Microbiota nitroreduction, encoded by 1002364.3.929.peg.
- 4 proton [cytoplasm] + 0.5 O2 [cytoplasm] + Ubiquinol-8 [cytoplasm] -> Water [cytoplasm] + 4 proton [periplasm] + Ubiquinone-8 [cytoplasm]. Cytochrome Cbb3 oxidase (Ubiquinol), periplasmatic, no gene assigned.
- Clonazepam + 3 proton + 3 Nicotinamide adenine dinucleotide phosphate - reduced <-> 7-Aminoclonazepam + 2 Water + 3 Nicotinamide adenine dinucleotide phosphate in the cytoplasm. Clonazepam Microbiota nitroreduction, encoded by 1002364.3.929.peg.
- 5-Fluorocytosine + Water + proton -> 5-Fluorouracil + Ammonium in the cytoplasm. Cytosine Deaminase (5-Fluorocytosine), encoded by 1002364.3.1168.peg.
- ATP [cytoplasm] + Water [cytoplasm] + potassium [periplasm] -> ADP [cytoplasm] + proton [periplasm] + potassium [cytoplasm] + hydrogenphosphate [cytoplasm]. H+/K+ Gastric/Non-Gastric P-ATPase And ABC ATPase, periplasmatic (EC 3.6.3.10, 3.6.3.12), no gene assigned.
- 3 proton + 3 Nicotinamide adenine dinucleotide phosphate - reduced + Nitrazepam, Benzalin, Neozepam <-> 7-Amino Nitrozepam + 2 Water + 3 Nicotinamide adenine dinucleotide phosphate in the cytoplasm. Nitrazepam Microbiota nitroreduction, encoded by 1002364.3.929.peg.
- 2 proton [periplasm] + Nicotinamide adenine dinucleotide - reduced [cytoplasm] + Nicotinamide adenine dinucleotide phosphate [cytoplasm] -> 2 proton [cytoplasm] + Nicotinamide adenine dinucleotide [cytoplasm] + Nicotinamide adenine dinucleotide phosphate - reduced [cytoplasm]. NAD(P) transhydrogenase, periplasmatic (EC 1.6.1.1), no gene assigned.

Genes: 1002364.3.929.peg, 1002364.3.1168.peg

Subsystem: Drug metabolism